Starch and sucrose metabolism in Acinetobacter baumannii strain 470.2675
Subsystem of iCN718 strain model 470.2675, a genome-scale metabolic model of Acinetobacter baumannii strain 470.2675. It holds 3 reactions and 2 genes.

1. Trehalose-6-phosphate hydrolase (TRE6PH), EC 3.2.1.122, 3.2.1.93
   H2O + Alpha,alpha'-Trehalose 6-phosphate -> D-Glucose 6-phosphate + D-Glucose  (cytosol)

2. Alpha,alpha-trehalose-phosphate synthase (UDP-forming) (TRE6PS), EC 2.4.1.15
   D-Glucose 6-phosphate + UDPglucose <-> H+ + Alpha,alpha'-Trehalose 6-phosphate + UDP C9H11N2O12P2  (cytosol)
   Genes: ABAYE3007

3. Trehalose-phosphatase (TRE6PP), EC 3.1.3.12
   H2O + Alpha,alpha'-Trehalose 6-phosphate -> Phosphate + Trehalose  (cytosol)
   Genes: ABAYE3006

Genes: ABAYE3007, ABAYE3006